KBase model GCF_000012245.1: Cysteine and methionine metabolism
Organism: Pseudomonas syringae pv. syringae B728a
22 reactions and 24 genes.
The model file names no subsystems; reactions are grouped by the subsystem or pathway that their identifiers have in BiGG, VMH, KEGG or MetaCyc, so a group may be only a fragment of its pathway.

1. acetyl-CoA:L-serine O-acetyltransferase (rxn00423_c0), EC 2.3.1.30
   Acetyl-CoA + L-Serine => CoA + O-Acetyl-L-serine  (cytosol)
   Genes: Psyr_0360 and Psyr_1235 and Psyr_4324
   KEGG R00586

2. O3-acetyl-L-serine:hydrogen-sulfide 2-amino-2-carboxyethyltransferase (rxn00649_c0), EC 2.5.1.47, 2.5.1.65
   H2S + O-Acetyl-L-serine => Acetate + L-Cysteine  (cytosol)
   Genes: (Psyr_1583 and Psyr_4321) or Psyr_3697
   KEGG R00897

3. L-Cysteine hydrogen-sulfide-lyase (deaminating; pyruvate-forming) (rxn00566_c0), EC 4.1.99.1, 4.4.1.1, 4.4.1.28
   H2O + L-Cysteine => NH3 + Pyruvate + H+ + H2S  (cytosol)
   Genes: Psyr_0607
   KEGG R00782

4. O4-succinyl-L-homoserine:hydrogen sulfide S-(3-amino-3-carboxypropyl)transferase (rxn05957_c0), EC 2.5.1.-, 2.5.1.48
   H2S + O-Succinyl-L-homoserine => Succinate + Homocysteine  (cytosol)
   Genes: Psyr_1669
   KEGG R01288

5. S-Adenosyl-L-methionine:L-homocysteine S-methyltransferase (rxn00452_c0), EC 2.1.1.10
   S-Adenosyl-L-methionine + Homocysteine => S-Adenosyl-homocysteine + L-Methionine + H+  (cytosol)
   Genes: Psyr_0975
   KEGG R00650

6. S-Adenosyl-L-homocysteine hydrolase (rxn00141_c0), EC 3.3.1.1
   H2O + S-Adenosyl-homocysteine <=> Homocysteine + Adenosine  (cytosol)
   Genes: Psyr_0460
   KEGG R00192

7. 5-Methyltetrahydropteroyltri-L-glutamate:L-homocysteine S-methyltransferase (rxn03052_c0), EC 2.1.1.14
   Homocysteine + 5-Methyltetrahydropteroyltri-L-glutamate <=> L-Methionine + Tetrahydropteroyltri-L-glutamate  (cytosol)
   Genes: Psyr_2855 and Psyr_3916
   KEGG R04405

8. ATP:L-methionine S-adenosyltransferase (rxn00126_c0), EC 2.5.1.6
   H2O + ATP + L-Methionine => Phosphate + PPi + S-Adenosyl-L-methionine + H+  (cytosol)
   Genes: Psyr_4794
   KEGG R00177

9. S-adenosyl-L-methionine carboxy-lyase [(5-deoxy-5-adenosyl)(3-aminopropyl)methylsulfonium-forming] (rxn00127_c0), EC 4.1.1.50
   S-Adenosyl-L-methionine + H+ => CO2 + S-Adenosylmethioninamine  (cytosol)
   Genes: Psyr_4575
   KEGG R00178

10. S-Adenosylmethioninamine:putrescine 3-aminopropyltransferase (rxn01406_c0), EC 2.5.1.16
   Putrescine + S-Adenosylmethioninamine => H+ + 5-Methylthioadenosine + Spermidine  (cytosol)
   Genes: Psyr_1864
   KEGG R01920

11. S-methyl-5'-thioadenosine:phosphate S-methyl-5-thio-alpha-D-ribosyl-transferase (rxn01022_c0), EC 2.4.2.28
   Phosphate + 5-Methylthioadenosine => Adenine + methylthioribose-1-phosphate  (cytosol)
   KEGG R01402

12. 5-Methylthio-5-deoxy-D-ribose-1-phosphate ketol-isomerase (rxn03057_c0), EC 5.3.1.23
   methylthioribose-1-phosphate <=> methylthioribulose-1-phosphate  (cytosol)
   Genes: Psyr_3648
   KEGG R04420

13. S-Methyl-5-thio-D-ribulose-1-phosphate hydro-lyase (rxn05104_c0), EC 4.2.1.109
   methylthioribulose-1-phosphate => H2O + 2,3-diketo5-methylthio-1-phosphopentane  (cytosol)
   Genes: Psyr_1855
   KEGG R07392

14. 2,3-diketo-5-methylthiopentyl-1-phosphate keto---enol-isomerase (rxn05105_c0), EC 3.1.3.77, 5.3.2.5
   2,3-diketo5-methylthio-1-phosphopentane <=> 2-Hydroxy-3-keto-5-methylthiopentenyl-1-phosphate  (cytosol)
   Genes: Psyr_1857
   KEGG R07393

15. 2-hydroxy-5-(methylthio)-3-oxopent-1-enyl phosphate phosphohydrolase (rxn05106_c0), EC 3.1.3.77, 3.1.3.87
   H2O + 2-Hydroxy-3-keto-5-methylthiopentenyl-1-phosphate => Phosphate + 1,2-dihydroxy-3-keto-5-methylthiopentene  (cytosol)
   Genes: Psyr_1857
   KEGG R07394

16. 1,2-dihydroxy-5-(methylthio)pent-1-en-3-one:oxygen oxidoreductase (formate-forming) (rxn05092_c0), EC 1.13.11.54
   O2 + 1,2-dihydroxy-3-keto-5-methylthiopentene => Formate + 2 H+ + 4-methylthio 2-oxobutyrate  (cytosol)
   Genes: Psyr_1856
   KEGG R07364

17. 2-keto-4-methylthiobutyrate transamination (rxn05108_c0), EC 2.6.1.5, 2.6.1.57
   L-Glutamate + 4-methylthio 2-oxobutyrate <=> 2-Oxoglutarate + L-Methionine  (cytosol)
   Genes: Psyr_1253
   KEGG R07396

18. L-methionine:oxidized-thioredoxin S-oxidoreductase (rxn06077_c0), EC 1.8.4.13, 1.8.4.14
   H2O + L-Methionine + trdox <=> L-Methionine S-oxide + trdrd  (cytosol)
   Genes: Psyr_4771
   KEGG R02025

19. O-acetyl-L-homoserine acetate-lyase (L-homocysteine forming) (rxn06078_c0)
   H2S2O3 + O-Acetyl-L-homoserine + trdrd => Acetate + H+ + Sulfite + Homocysteine + trdox  (cytosol)
   Genes: Psyr_1669
   KEGG R02026

20. 5-Methyltetrahydrofolate:L-homocysteine S-methyltransferase (rxn00693_c0), EC 2.1.1.13
   Homocysteine + 5-Methyltetrahydrofolate <=> L-Methionine + Tetrahydrofolate  (cytosol)
   Genes: Psyr_2464
   KEGG R00946

21. O-acetyl-L-homoserine:hydrogen sulfide S-(3-amino-3-carboxypropyl)transferase (rxn00952_c0), EC 2.5.1.49, 4.2.99.10
   H2S + O-Acetyl-L-homoserine => Acetate + Homocysteine  (cytosol)
   Genes: Psyr_1669
   KEGG R01287

22. Acetyl-CoA:L-homoserine O-acetyltransferase (rxn01303_c0), EC 2.3.1.31
   Acetyl-CoA + L-Homoserine => CoA + O-Acetyl-L-homoserine  (cytosol)
   Genes: Psyr_2638 and Psyr_0474
   KEGG R01776